Anaerococcus_3 (cgj-tang/MAMBO_MCMC_run): Exchange and demand reactions
Organism: an organism or community that the file does not name
99 reactions.

Boundary reactions, extracellular_0, both ways: met-L-ala-L; L-Valine; Ala-Leu; Thyminose; Mg; Gly-Cys; L-methionine R-oxide; Na+; L-Glutamate; CELB; Phosphate; Gly-Tyr; Spermidine; Dulcose; Mn2+; LACT; H+; K+; Cys-Gly; ala-L-glu-L; L-Methionine; Nitrate; D-Glucose; gly-asp-L; D-Fructose; Salicin; Ala-His; Gly-Leu; D-Ribose; ala-L-asp-L; chromate; Maltohexaose; D-Mannitol; Glycerol; Taurine; Sorbitol; Ala-Gln; L-Isoleucine; L-Arabinose; L-Leucine; HYXN; Fe2+; Cl-; L-Alanine; gly-glu-L; Formate; GLUM; Zn2+; Gly-Gln; gly-asn-L; Cd2+; Amylotriose; 2-keto-3-deoxygluconate; L-Methionine S-oxide; Hg2+; Sulfate; L-alanylglycine; N-Acetyl-D-glucosamine; Galactose; L-Tryptophan; Gly-Met; Glycine; Uracil; Cu2+; Pb; TRHL; D-Mannose; Sucrose; Maltose; Gly-Phe; Urea; Putrescine; ala-L-Thr-L; D-Methionine; gly-pro-L; Ursin; Riboflavin; fe3; H2O; CO2; O2; Menaquinone 7; meso-2,6-Diaminopimelate; Thiamin; ocdca; Lanosterol; NADP; S-Ribosylhomocysteine; Adenosine; Thymidine; Heme; L-Lysine; Folate; Co2+; Aminoethanol; Ca2+; Dephospho-CoA.

Boundary reactions, cytosol_0, both ways: glycogen(n-1); Biomass.